Generated by homology with MetaCyc database (JunGeng/Microbiota-D3): purine nucleobases degradation II (anaerobic)
Organism: Lactobacillus ultunensis DSM 16047
5 reactions and 6 genes.

reaction | equation | compartment | EC | gene rule | PMID
serine hydroxymethyltransferase;5,10-methylenetetrahydrofolate:glycine hydroxymethyltransferase | L-serine + H4PteGlun <-> glycine + (-)CH2H4folate + H2O | system | 2.1.2.1 | WP_007126763.1 | -
NADP-dependent methylene tetrahydrofolate dehydrogenase;NADP+-dependent methylenetetrahydrofolate dehydrogenase;NADP-dependent methylenetetrahydrofolate dehydrogenase;5,10-methylenetetrahydrofolate:NADP+ oxidoreductase | (-)CH2H4folate + NADP+ <-> 5-10-METHENYL-THF-GLU-N + NADPH | system | 1.5.1.5 | WP_007125349.1 | -
methenyl tetrahydrofolate cyclohydrolase;methenyltetrahydrofolate cyclohydrolase;5,10-methenyltetrahydrofolate 5-hydrolase (decyclizing);5,10-methenyl-tetrahydropteroyl-[gamma-Glu] 5-hydrolase (decyclizing) | 5-10-METHENYL-THF-GLU-N + H2O <-> FORMYL-THF-GLU-N + H+ | system | 3.5.4.9 | WP_007125349.1 | -
acetate kinase | acetate + ATP <-> acetyl phosphate + ADP | system | 2.7.2.1 | WP_007125009.1 or WP_007125973.1 or WP_040529359.1 | -
phosphate acetyltransferase;phosphotransacetylase | acetyl-CoA + phosphate <-> acetyl phosphate + CoA | system | 2.3.1.8 | WP_007125267.1 | -